One subsystem of Path2Models BMID000000141220, a genome-scale metabolic model of Escherichia coli O81 (strain ED1a): 4 reactions and 1 gene.
The model assigns no subsystems; reactions are grouped by the KEGG pathway of their KEGG reaction, so a group may be only a fragment of its pathway. Arrows are two-way because the pipeline did not curate directions.

1. Plasmanylcholine 2-acylhydrolase, EC 3.1.1.4
   1-alkyl-sn-glycero-3-phosphocholine + fatty acid anion <-> 2-acyl-1-alkyl-sn-glycero-3-phosphocholine + H2O  (intracellular)
   Genes: ECED1_4506

2. Acyl-CoA:1-alkyl-sn-glycero-3-phosphocholine O-acyltransferase, EC 2.3.1.23, 2.3.1.63
   1-alkyl-sn-glycero-3-phosphocholine + acyl-CoA <-> CoA + 2-acyl-1-alkyl-sn-glycero-3-phosphocholine  (intracellular)
   Genes: ECED1_4506

3. Plasmenylethanolamine 2-acylhydrolase, EC 3.1.1.4
   1-(alk-1-enyl)-sn-glycero-3-phosphoethanolamine + fatty acid anion <-> 1-(alk-1-enyl)-2-acyl-sn-glycero-3-phosphoethanolamine + H2O  (intracellular)
   Genes: ECED1_4506

4. Acyl-CoA:1-alkenylglycerophosphoethanolamine O-acyltransferase, EC 2.3.1.121
   CoA + 1-(alk-1-enyl)-2-acyl-sn-glycero-3-phosphoethanolamine <-> acyl-CoA + 1-(alk-1-enyl)-sn-glycero-3-phosphoethanolamine  (intracellular)
   Genes: ECED1_4506

Subsystem: Ether lipid metabolism